Glycerolipid metabolism in Leptospira interrogans serovar Copenhageni str. Fiocruz L1-130
Subsystem of 267671.5 (emmamglass/PATHGENN), a genome-scale metabolic model of Leptospira interrogans serovar Copenhageni str. Fiocruz L1-130. It holds 8 reactions and 17 genes.
The model file names no subsystems; reactions are grouped by the subsystem or pathway that their identifiers have in BiGG, VMH, KEGG or MetaCyc, so a group may be only a fragment of its pathway.
Identifiers like rxy:Rxyl_0854 are KEGG genes, often of other species, which seem to stand in for this genome's matching genes.

reaction | equation | compartment | EC | gene rule | PMID
Phosphatidylglycerol:Membrane-Derived-Oligosaccharide-D-Glucose Glycerophosphotransferase | Phosphatidylglycerol + Diglucosyl-diacylglycerol ⇌ Glycerophosphoglycoglycerolipid + 1,2-Diacyl-sn-glycerol | cytosol | 2.7.8.20 | rxy:Rxyl_0854 or gpb:HDN1F_24370 or pom:MED152_04280 | -
Diacylglycerol Acylhydrolase | H2O + 1,2-Diacyl-sn-glycerol ⇌ Carboxylic acid + H+ + Glyceride | cytosol | 3.1.1.3, 3.1.1.79 | acry:AC20117_02015 or scu:SCE1572_50720 or fia:NA23_08610 or bex:A11Q_1665 or lic:LIC_12988 | -
Monoacylglycerol Acylhydrolase | Glyceride + H2O ⇌ Carboxylic acid + Glycerol + H+ | cytosol | 3.1.1.23, 3.1.1.79 | lic:LIC_12716 or dfd:Desfe_0908 or lst:LSS_18828 | -
ATP:glycerol 3-phosphotransferase | ATP + Glycerol ⇌ ADP + H+ + Glycerol-3-phosphate | cytosol | 2.7.1.30 | lil:LA_3565 or lil:LA_2119 | -
Triacylglycerol acylhydrolase | Triglyceride + H2O ⇌ Fatty acid + 1,2-Diacyl-sn-glycerol + H+ | cytosol | 3.1.1.3 | acry:AC20117_02015 or scu:SCE1572_50720 or fia:NA23_08610 or bex:A11Q_1665 or lic:LIC_12988 | -
propane-1,3-diol:NAD+ 1-oxidoreductase | 1,3-Propanediol + NAD ⇌ 3-Hydroxypropanal + NADH + H+ | cytosol | 1.1.1.202 | bce:BC2176 | -
Digalactosyl-diacylglycerol galactohydrolase | 2,3-Di-O-acyl-1-O-(6-O-alpha-D-galactosyl-beta-D-galactosyl)-D- glycerol + H2O ⇌ MGDG + alpha-D-Galactose | cytosol | 3.2.1.22 | lic:LIC_11140 | -
D-Glyceraldehyde:Nad+ Oxidoreductase | H2O + NAD + D-Glyceraldehyde → NADH + 2 H+ + Glycerate | cytosol | 1.2.1.3 | lic:LIC_12761 or sld:T261_0279 | -

Genes: rxy:Rxyl_0854, gpb:HDN1F_24370, pom:MED152_04280, lic:LIC_12716, dfd:Desfe_0908, lst:LSS_18828, acry:AC20117_02015, scu:SCE1572_50720, fia:NA23_08610, bex:A11Q_1665, lic:LIC_12988, lil:LA_3565, lil:LA_2119, bce:BC2176, lic:LIC_11140, lic:LIC_12761, sld:T261_0279